One subsystem of model_with_databases_subs (diCenzo-Lab/011_2023_Soybean_FBA), a genome-scale metabolic model of an organism or community that the file does not name: 9 reactions and 19 genes.

reaction | equation | compartment | EC | gene rule | PMID
Leave R PORPHOBILSYNTH-RXN p | 2 Leave_5-AMINO-LEVULINATE -> Leave_PORPHOBILINOGEN + Leave_PROTON + 2 Leave_WATER | compartment p | - | Leave_GN7V-53430 or Leave_GN7V-59580 | -
Leave R OHMETHYLBILANESYN-RXN p | 4 Leave_PORPHOBILINOGEN + Leave_WATER -> 4 Leave_AMMONIUM + Leave_HYDROXYMETHYLBILANE | compartment p | - | Leave_GN7V-49117 or Leave_GN7V-51835 or Leave_GN7V-60738 or Leave_GN7V-61748 | -
Leave R UROGENIIISYN-RXN p | Leave_HYDROXYMETHYLBILANE -> Leave_UROPORPHYRINOGEN-III + Leave_WATER | compartment p | - | Leave_GN7V-57424 or Leave_GN7V-58710 | -
Root R PORPHOBILSYNTH-RXN p | 2 Root_5-AMINO-LEVULINATE -> Root_PORPHOBILINOGEN + Root_PROTON + 2 Root_WATER | compartment p | - | Root_GN7V-53430 or Root_GN7V-59580 | -
Root R OHMETHYLBILANESYN-RXN p | 4 Root_PORPHOBILINOGEN + Root_WATER -> 4 Root_AMMONIUM + Root_HYDROXYMETHYLBILANE | compartment p | - | Root_GN7V-49117 or Root_GN7V-51835 or Root_GN7V-60738 or Root_GN7V-61748 | -
Root R UROGENIIISYN-RXN p | Root_HYDROXYMETHYLBILANE -> Root_UROPORPHYRINOGEN-III + Root_WATER | compartment p | - | Root_GN7V-57424 or Root_GN7V-58710 | -
Bacteroid_PPBNGS | 2 Bacteroid_5aop -> 2 Bacteroid_h2o + Bacteroid_h + Bacteroid_ppbng | cytosol | - | Bacteroid_blr5037 | -
Bacteroid_HMBS | Bacteroid_h2o + 4 Bacteroid_ppbng -> Bacteroid_hmbil + 4 Bacteroid_nh3 | cytosol | - | Bacteroid_blr2398 | -
Bacteroid_UPP3S | Bacteroid_hmbil -> Bacteroid_h2o + Bacteroid_uppg3 | cytosol | - | Bacteroid_bll0566 | -

Subsystem: Porphyrin metabolism rn01100 Metabolic pathways rn01110 Biosynthesis of secondary metabolites rn01120 Microbial metabolism in diverse environments rn01240 Biosynthesis of cofactors MODULE M00121 Heme biosynthesis, plants and bacteria, glutamate => heme M00846 Siroheme biosynthesis, glutamyl-tRNA => siroheme M00868 Heme biosynthesis, animals and fungi, glycine => heme M00926 Heme biosynthesis, bacteria, glutamyl-tRNA => coproporphyrin III => heme